Purine synthesis in Listeria monocytogenes
Subsystem of Listeria_monocytogenes_Finland_1988 (opencobra/cobratoolbox), a genome-scale metabolic model of Listeria monocytogenes. It holds 11 reactions and 12 genes.

- N6-(1,2-Dicarboxyethyl)-AMP <-> AMP + Fumarate in the cytosol. adenylsuccinate lyase (EC 4.3.2.2), encoded by 393127.9.peg.1788.
- (S)-2-[5-Amino-1-(5-phospho-D-ribosyl)imidazole-4-carboxamido]succinate <-> Fumarate + 5-Amino-1-(5-Phospho-D-ribosyl)imidazole-4-carboxamide in the cytosol. adenylosuccinate lyase (EC 4.3.2.2), encoded by 393127.9.peg.1788.
- 5-Amino-1-(5-Phospho-D-ribosyl)imidazole-4-carboxamide + 10-Formyltetrahydrofolate <-> 5-Formamido-1-(5-phospho-D-ribosyl)imidazole-4-carboxamide + 5,6,7,8-Tetrahydrofolate in the cytosol. phosphoribosylaminoimidazolecarboxamide formyltransferase (EC 2.1.2.3), encoded by 393127.9.peg.1780.
- H2O + IMP <-> 5-Formamido-1-(5-phospho-D-ribosyl)imidazole-4-carboxamide in the cytosol. IMP cyclohydrolase (EC 2.1.2.3, 3.5.4.10), encoded by 393127.9.peg.1780.
- H2O + L-glutamine + 5-Phospho-alpha-D-ribose 1-diphosphate -> Diphosphate + L-glutamate(1-) + 5-Phospho-beta-D-ribosylamine in the cytosol. glutamine phosphoribosyldiphosphate amidotransferase (EC 2.4.2.14), encoded by 393127.9.peg.1783.
- ATP + Glycine + 5-Phospho-beta-D-ribosylamine -> H+ + phosphate + ADP + N1-(5-Phospho-D-ribosyl)glycinamide in the cytosol. phosphoribosylglycinamide synthetase, encoded by 393127.9.peg.1779.
- 10-Formyltetrahydrofolate + N1-(5-Phospho-D-ribosyl)glycinamide -> H+ + 5,6,7,8-Tetrahydrofolate + N2-Formyl-N1-(5-phospho-D-ribosyl)glycinamide in the cytosol. phosphoribosylglycinamide formyltransferase, irreversible, encoded by 393127.9.peg.1781.
- H2O + ATP + L-glutamine + N2-Formyl-N1-(5-phospho-D-ribosyl)glycinamide -> H+ + phosphate + L-glutamate(1-) + ADP + 2-(Formamido)-N1-(5-phospho-D-ribosyl)acetamidine in the cytosol. phosphoribosylformylglycinamidine synthase (EC 6.3.5.3), encoded by (393127.9.peg.1786 and 393127.9.peg.1785) or 393127.9.peg.1784.
- ATP + 2-(Formamido)-N1-(5-phospho-D-ribosyl)acetamidine -> 2 H+ + phosphate + 5-amino-1-(5-phospho-D-ribosyl)imidazole + ADP in the cytosol. phosphoribosylaminoimidazole synthase (EC 6.3.3.1), encoded by 393127.9.peg.1782.
- 5-amino-1-(5-phospho-D-ribosyl)imidazole + ATP + Bicarbonate -> H+ + phosphate + 5-amino-1-(5-phospho-D-ribosyl)imidazole-4-carboxylate + ADP in the cytosol. Phosphoribosylaminoimidazole carboxylase, encoded by 393127.9.peg.1790 and 393127.9.peg.1789.
- 5-amino-1-(5-phospho-D-ribosyl)imidazole-4-carboxylate + ATP + L-aspartate(1-) -> H+ + phosphate + ADP + (S)-2-[5-Amino-1-(5-phospho-D-ribosyl)imidazole-4-carboxamido]succinate in the cytosol. phosphoribosylaminoimidazolesuccinocarboxamide synthase (EC 6.3.2.6), encoded by 393127.9.peg.1787.